Sulfur metabolism - Solibacillus silvestris DSM 12223
KEGG pathway ssil00920
Organism: Solibacillus silvestris DSM 12223 (Prokaryotes > Bacteria > Bacilli > Solibacillus)
The steps and any description are KEGG's general ones. This genome's genes are matched to them by orthology.
Class: Metabolism > Energy metabolism

[Cysteine biosynthesis, serine => cysteine (module M00021, complete in this genome)]
1. L-Serine => O-Acetyl-L-serine. L-Serine + Acetyl-CoA <=> O-Acetyl-L-serine + CoA (R00586, EC 2.3.1.30). Catalysed by serine O-acetyltransferase: SOLI23_05830.
2. O-Acetyl-L-serine + Hydrogen sulfide => L-Cysteine. O-Acetyl-L-serine + Hydrogen sulfide <=> L-Cysteine + Acetate (R00897, EC 2.5.1.47). Catalysed by cysteine synthase: SOLI23_18840.

[Further reactions]
- Sulfite <=> Hydrogen sulfide. Hydrogen sulfide + 3 NADP+ + 3 H2O <=> Sulfite + 3 NADPH + 3 H+ (R00858, EC 1.8.1.2). Catalysed by sulfite reductase (NADPH) flavoprotein alpha-component: SOLI23_11890; sulfite reductase (NADPH) hemoprotein beta-component: SOLI23_11885.
- 3'-Phosphoadenylyl sulfate => Adenylyl sulfate. 3'-Phosphoadenylyl sulfate + H2O <=> Adenylyl sulfate + Orthophosphate (R00508, EC 3.1.3.7). Catalysed by bifunctional oligoribonuclease and PAP phosphatase NrnA: SOLI23_12395.
- O-Succinyl-L-homoserine + Hydrogen sulfide => Succinate + L-Homocysteine. O-Succinyl-L-homoserine + Hydrogen sulfide <=> L-Homocysteine + Succinate (R01288, EC 2.5.1.48). Catalysed by cystathionine gamma-synthase: SOLI23_08535.
- Thiosulfate => Sulfite. Thiosulfate + Cyanide ion <=> Sulfite + Thiocyanate (R01931, EC 2.8.1.1). Catalysed by thiosulfate/3-mercaptopyruvate sulfurtransferase: SOLI23_05340.
- L-Homoserine => O-Succinyl-L-homoserine. Succinyl-CoA + L-Homoserine <=> CoA + O-Succinyl-L-homoserine (R01777, EC 2.3.1.46). Catalysed by homoserine O-succinyltransferase/O-acetyltransferase: SOLI23_07755.
- Alkanesulfonate => Sulfite. Alkanesulfonate + Reduced FMN + Oxygen <=> Aldehyde + FMN + Sulfite + H2O (R07210, EC 1.14.14.5). Catalysed by FMN reductase: SOLI23_00935, SOLI23_08570; alkanesulfonate monooxygenase: SOLI23_08580.
- Methanesulfonic acid => Sulfite. Methanesulfonic acid + Reduced FMN + Oxygen <=> FMN + Sulfite + H2O + Formaldehyde (R10206, EC 1.14.14.34, 1.14.14.5). Catalysed by FMN reductase: SOLI23_00935, SOLI23_08570; alkanesulfonate monooxygenase: SOLI23_08580.

[Other genes on the map]
- SOLI23_06045: sulfonate ABC transporter substrate-binding protein [K15553]
- SOLI23_12330: sulfonate ABC transporter substrate-binding protein [K15553]
- SOLI23_06035: ABC transporter permease [K15554]
- SOLI23_06040: ABC transporter permease [K15554]
- ssuC (SOLI23_12335): alkanesulfonate transporter permease subunit [K15554]
- SOLI23_06050: sulfonate ABC transporter ATP-binding protein [K15555; EC 7.6.2.14]
- ssuB (SOLI23_12325): aliphatic sulfonate ABC transporter ATP-binding protein [K15555; EC 7.6.2.14]

[Modules complete in this genome]
- Cysteine biosynthesis, serine => cysteine (M00021)
